blankName (saracardoso/Metabolic_Models): Blood group biosynthesis
Organism: Homo sapiens
49 reactions and 16 genes.

1. MAR08275, EC 2.4.1.206
   LacCer pool + UDP-N-acetylglucosamine -> H+ + lc3Cer + UDP  (Golgi apparatus)
   Genes: B3GNT5

2. MAR08276, EC 2.4.1.-
   lc3Cer + UDP-galactose -> H+ + lc4Cer + UDP  (Golgi apparatus)
   Genes: B3GALT5 Closed in the default model.

3. MAR08262, EC 2.4.1.69
   GDP-L-fucose + lc4Cer -> GDP + H+ + type I H glycolipid  (Golgi apparatus)
   Genes: FUT1 or FUT2 Closed in the default model.

4. MAR08263
   type I H glycolipid + UDP-N-acetyl-D-galactosamine -> H+ + type I A glycolipid + UDP  (Golgi apparatus)
   Genes: ABO Closed in the default model.

5. MAR08264, EC 2.4.1.65
   GDP-L-fucose + type I A glycolipid -> fucacgalfucgalacglcgalgluside heparan sulfate + GDP + H+  (Golgi apparatus)
   Genes: FUT5 or FUT6 or FUT3 Closed in the default model.

6. MAR08267, EC 2.4.1.40
   type I H glycolipid + UDP-galactose -> H+ + type I B glycolipid + UDP  (Golgi apparatus)
   Genes: ABO Closed in the default model.

7. MAR08268, EC 2.4.1.65
   GDP-L-fucose + type I B glycolipid -> fucgalfucgalacglcgalgluside heparan sulfate + GDP + H+  (Golgi apparatus)
   Genes: FUT5 or FUT6 or FUT3 Closed in the default model.

8. MAR08271, EC 2.4.1.65
   GDP-L-fucose + type I H glycolipid -> GDP + glycolipid + H+  (Golgi apparatus)
   Genes: FUT5 or FUT6 or FUT3 Closed in the default model.

9. Fucosyltransferase 3 (Galactoside 3 (4)-L-Fucosyltransferase, Lewis Blood Group Included) 1 (MAR01118), EC 2.4.1.65
   GDP-L-fucose + type I H glycolipid -> GDP + H+ + Leb Glycolipid  (Golgi apparatus)
   Genes: FUT3
   Evidence: PMID 12424536, 12493760, 1977660 Closed in the default model.

10. MAR08318, EC 2.4.99.6
   CMP-N-acetylneuraminate + lc4Cer -> acngalacglcgalgluside heparan sulfate + CMP + H+  (Golgi apparatus)
   Genes: ST3GAL4 or ST3GAL3 Closed in the default model.

11. MAR08319
   acngalacglcgalgluside heparan sulfate + GDP-L-fucose -> GDP + H+ + IV3Neu5Ac,III4Fuc-Lc4Cer  (Golgi apparatus)
   Genes: FUT3 Closed in the default model.

12. MAR08277, EC 2.4.1.-
   lc3Cer + UDP-galactose -> H+ + lactoneotetraosylceramide + UDP  (Golgi apparatus)
   Genes: B3GNT3

13. MAR08278, EC 2.4.1.-
   lactoneotetraosylceramide + UDP-N-acetylglucosamine -> H+ + nLc5Cer + UDP  (Golgi apparatus)
   Genes: B3GNT2

14. MAR08279, EC 2.4.1.-
   nLc5Cer [Golgi apparatus] + UDP-galactose [Golgi apparatus] -> H+ [Golgi apparatus] + nLc6Cer [cytosol] + UDP [Golgi apparatus]
   Genes: B3GNT3 Closed in the default model.

15. UDP-GlcNac:Betagal Beta-1, 3-N-Acetylglucosaminyltransferase 3, Golgi Apparatus (MAR00081)
   nLc5Cer + UDP-galactose -> H+ + nLc6Cer + UDP  (Golgi apparatus)
   Genes: B3GNT3
   Evidence: PMID 10072769

16. MAR08291, EC 2.4.1.69
   GDP-L-fucose + nLc6Cer -> GDP + H+ + VI2Fuc-nLc6  (Golgi apparatus)
   Genes: FUT1 or FUT2 Closed in the default model.

17. MAR08292, EC 2.4.1.40
   UDP-N-acetyl-D-galactosamine + VI2Fuc-nLc6 -> acgalfucgalacglcgal14acglcgalgluside heparan sulfate + H+ + UDP  (Golgi apparatus)
   Genes: ABO Closed in the default model.

18. MAR08293, EC 2.4.1.-
   acgalfucgalacglcgal14acglcgalgluside heparan sulfate + UDP-galactose -> galacgalfucgalacglcgal14acglcgalgluside heparan sulfate + H+ + UDP  (Golgi apparatus)
   Genes: B3GNT3 Closed in the default model.

19. MAR08294, EC 2.4.1.69
   galacgalfucgalacglcgal14acglcgalgluside heparan sulfate + GDP-L-fucose -> fucgalacgalfucgalacglcgal14acglcgalgluside heparan sulfate + GDP + H+  (Golgi apparatus)
   Genes: FUT1 or FUT2 Closed in the default model.

20. MAR08295, EC 2.4.1.40
   fucgalacgalfucgalacglcgal14acglcgalgluside heparan sulfate + UDP-N-acetyl-D-galactosamine -> H+ + type IIIAb + UDP  (Golgi apparatus)
   Genes: ABO Closed in the default model.

21. MAR08298, EC 2.4.1.40
   UDP-galactose + VI2Fuc-nLc6 -> galfucgalacglcgal14acglcgalgluside heparan sulfate + H+ + UDP  (Golgi apparatus)
   Genes: ABO Closed in the default model.

22. MAR08330, EC 2.4.1.-
   GDP-L-fucose + VI2Fuc-nLc6 -> fucfucgalacglcgal14acglcgalgluside heparan sulfate + GDP + H+  (Golgi apparatus)
   Genes: FUT9 Closed in the default model.

23. MAR08331, EC 2.4.1.-
   fucfucgalacglcgal14acglcgalgluside heparan sulfate + GDP-L-fucose -> fucfucfucgalacglcgal14acglcgalgluside heparan sulfate + GDP + H+  (Golgi apparatus)
   Genes: FUT9 Closed in the default model.

24. MAR08305
   nLc6Cer + UDP-N-acetylglucosamine -> H+ + nLc7Cer + UDP  (Golgi apparatus)
   Genes: B3GNT2

25. MAR08306, EC 2.4.1.-
   nLc7Cer + UDP-galactose -> H+ + nLc8Cer + UDP  (Golgi apparatus)
   Genes: B3GNT3

26. MAR08307, EC 2.4.1.-
   GDP-L-fucose + nLc8Cer -> fucgalacglc13galacglcgal14acglcgalgluside heparan sulfate + GDP + H+  (Golgi apparatus)
   Genes: FUT9

27. MAR08308, EC 2.4.1.-
   fucgalacglc13galacglcgal14acglcgalgluside heparan sulfate + GDP-L-fucose -> fucfucgalacglc13galacglcgal14acglcgalgluside heparan sulfate + GDP + H+  (Golgi apparatus)
   Genes: FUT9

28. MAR08309, EC 2.4.1.-
   fucfucgalacglc13galacglcgal14acglcgalgluside heparan sulfate + GDP-L-fucose -> fucfucfucgalacglc13galacglcgal14acglcgalgluside heparan sulfate + GDP + H+  (Golgi apparatus)
   Genes: FUT9

29. MAR08316, EC 2.4.1.150
   nLc6Cer + UDP-N-acetylglucosamine -> G00077 + H+ + UDP  (Golgi apparatus)
   Genes: GCNT2 Closed in the default model.

30. MAR08317, EC 2.4.1.-
   G00077 [Golgi apparatus] + UDP-galactose [Golgi apparatus] -> H+ [cytosol] + iso-nLc8Cer [cytosol] + UDP [Golgi apparatus]
   Genes: B3GNT3 Closed in the default model.

31. UDP-GlcNac:Betagal Beta-1, 3-N-Acetylglucosaminyltransferase 3, Golgi Apparatus (MAR00082)
   G00077 + UDP-galactose -> H+ + UDP + I-Antigen  (Golgi apparatus)
   Genes: B3GNT3
   Evidence: PMID 10072769 Closed in the default model.

32. Galactoside 2-Alpha-L-Fucosyltransferase 1 (MAR01083), EC 2.4.1.69
   2 GDP-L-fucose + I-Antigen -> fucfucgalacglcgalacglcgal14acglcgalgluside heparan sulfate + 2 GDP + 2 H+  (Golgi apparatus)
   Genes: FUT1
   Evidence: PMID 2118655 Closed in the default model.

33. MAR08302, EC 2.4.1.40
   fucfucgalacglcgalacglcgal14acglcgalgluside heparan sulfate + 2 UDP-galactose -> galgalfucfucgalacglcgalacglcgal14acglcgalgluside heparan sulfate + 2 H+ + 2 UDP  (Golgi apparatus)
   Genes: ABO Closed in the default model.

34. MAR08332, EC 2.4.1.-
   GDP-L-fucose + nLc6Cer -> GDP + H+ + V3Fuc-nLc6Cer  (Golgi apparatus)
   Genes: FUT9 Closed in the default model.

35. MAR08333, EC 2.4.1.-
   GDP-L-fucose + V3Fuc-nLc6Cer -> fucfuc132galacglcgal14acglcgalgluside heparan sulfate + GDP + H+  (Golgi apparatus)
   Genes: FUT9 Closed in the default model.

36. MAR08334, EC 2.4.1.-
   GDP-L-fucose + nLc6Cer -> GDP + H+ + III3Fuc-nLc6Cer  (Golgi apparatus)
   Genes: FUT9 Closed in the default model.

37. MAR08337, EC 2.4.99.10
   CMP-N-acetylneuraminate + nLc6Cer -> CMP + H+ + VI3NeuAc-nLc6Cer  (Golgi apparatus)
   Genes: ST3GAL6 Closed in the default model.

38. MAR08280, EC 2.4.1.69
   GDP-L-fucose + lactoneotetraosylceramide -> GDP + H+ + type II H glycolipid  (Golgi apparatus)
   Genes: FUT1 or FUT2 Closed in the default model.

39. MAR08281, EC 2.4.1.40
   type II H glycolipid + UDP-galactose -> galfuc12gal14acglcgalgluside heparan sulfate + H+ + UDP  (Golgi apparatus)
   Genes: ABO Closed in the default model.

40. MAR08284, EC 2.4.1.40
   type II H glycolipid + UDP-N-acetyl-D-galactosamine -> acgalfuc12gal14acglcgalgluside heparan sulfate + H+ + UDP  (Golgi apparatus)
   Genes: ABO Closed in the default model.

41. MAR08285, EC 2.4.1.-
   acgalfuc12gal14acglcgalgluside heparan sulfate + UDP-galactose -> galacgalfuc12gal14acglcgalgluside heparan sulfate + H+ + UDP  (Golgi apparatus)
   Genes: B3GNT3 Closed in the default model.

42. MAR08286, EC 2.4.1.69
   galacgalfuc12gal14acglcgalgluside heparan sulfate + GDP-L-fucose -> GDP + H+ + type III H glycolipid  (Golgi apparatus)
   Genes: FUT1 or FUT2 Closed in the default model.

43. MAR08288, EC 2.4.1.40
   type III H glycolipid + UDP-N-acetyl-D-galactosamine -> H+ + type III A glycolipid + UDP  (Golgi apparatus)
   Genes: ABO Closed in the default model.

44. MAR08287, EC 2.4.1.-
   GDP-L-fucose + type II H glycolipid -> GDP + glycolipid + H+  (Golgi apparatus)
   Genes: FUT9 Closed in the default model.

45. Alpha- (1, 3)-Fucosyltransferase (MAR01141), EC 2.4.1.152
   GDP-L-fucose + type II H glycolipid -> GDP + H+ + Ley Glycolipid  (Golgi apparatus)
   Genes: FUT9
   Evidence: PMID 10386598 Closed in the default model.

46. MAR08322, EC 2.4.1.-
   GDP-L-fucose + lactoneotetraosylceramide -> GDP + H+ + lacto-N-fucopentaosyl-III-ceramide  (Golgi apparatus)
   Genes: FUT9 Closed in the default model.

47. MAR08325, EC 2.4.99.10
   CMP-N-acetylneuraminate + lactoneotetraosylceramide -> CMP + H+ + sialyl-3-paragloboside  (Golgi apparatus)
   Genes: ST3GAL6 Closed in the default model.

48. MAR08326, EC 2.4.1.-
   GDP-L-fucose + sialyl-3-paragloboside -> GDP + H+ + IV3NeuAc,III3Fuc-nLc4Cer  (Golgi apparatus)
   Genes: FUT9 Closed in the default model.

49. MAR08327, EC 2.4.99.-
   CMP-N-acetylneuraminate + sialyl-3-paragloboside -> 3,8-LD1 + CMP + H+  (Golgi apparatus)
   Genes: ST8SIA5 Closed in the default model.